AGORA2 Escherichia coli EC4439: Exchange/demand reaction
Organism: Escherichia coli EC4439
575 reactions and 118 genes.

1. Demand for ATP, Cytosolic (DM_atp_c_)
   ATP + H2O => ADP + H+ + phosphate  (cytosol)

2. DNA replication (dreplication)
   => DNA replication  (cytosol)
   Genes: ECEC4439_RS22140 and unknown gene and (ECEC4439_RS29040 or WP_000290823.1 or ECEC4439_RS02365 or WP_000126695.1 or ECEC4439_RS33315 or ECEC4439_RS00215) and ECEC4439_RS03060 and ECEC4439_RS10605 and ECEC4439_RS24535 and unknown gene and (ECEC4439_RS04210 or WP_000072067.1) and ECEC4439_RS07730 and (WP_000833628.1 or WP_000918827.1 or WP_000016225.1 or ECEC4439_RS07505) and ECEC4439_RS04200 and unknown genes and ECEC4439_RS07660 and (ECEC4439_RS17135 or WP_001295576.1) and ECEC4439_RS22905 and unknown gene and ECEC4439_RS18780 and unknown gene and (WP_001281251.1 or ECEC4439_RS11780) and ECEC4439_RS03655 and (WP_000059116.1 or ECEC4439_RS04195) and unknown gene

3. Protein biosynthesis (pbiosynthesis)
   => Protein biosynthesis  (cytosol)
   Genes: ECEC4439_RS06375 and ECEC4439_RS06920 and ECEC4439_RS10645 and ECEC4439_RS06355 and ECEC4439_RS06380 and ECEC4439_RS06385 and ECEC4439_RS04710 and ECEC4439_RS06915 and ECEC4439_RS06340 and ECEC4439_RS06350 and ECEC4439_RS06330 and ECEC4439_RS14945 and (ECEC4439_RS06430 or ECEC4439_RS23845) and ECEC4439_RS06725 and ECEC4439_RS07510 and ECEC4439_RS09685 and ECEC4439_RS02820 and ECEC4439_RS06390 and ECEC4439_RS06420 and ECEC4439_RS06415 and ECEC4439_RS06120 and ECEC4439_RS06395 and ECEC4439_RS25300 and ECEC4439_RS14955 and ECEC4439_RS06360 and ECEC4439_RS14155 and ECEC4439_RS20675 and ECEC4439_RS04705 and ECEC4439_RS07020 and ECEC4439_RS06370 and ECEC4439_RS01655 and ECEC4439_RS18830 and ECEC4439_RS06325 and ECEC4439_RS24515 and ECEC4439_RS06720 and ECEC4439_RS15340 and unknown gene and ECEC4439_RS06455 and ECEC4439_RS01650 and ECEC4439_RS09700 and ECEC4439_RS02815 and ECEC4439_RS10135 and ECEC4439_RS12500 and ECEC4439_RS02825 and (WP_000004459.1 or ECEC4439_RS06485) and ECEC4439_RS01400 and ECEC4439_RS20500 and ECEC4439_RS22615 and ECEC4439_RS22130 and ECEC4439_RS14950 and (ECEC4439_RS23840 or ECEC4439_RS19425 or ECEC4439_RS03055) and ECEC4439_RS04190 and ECEC4439_RS14205 and ECEC4439_RS06290 and unknown gene and ECEC4439_RS05040 and ECEC4439_RS09370 and unknown gene and ECEC4439_RS0125315 and ECEC4439_RS01660 and ECEC4439_RS05045 and ECEC4439_RS06400 and ECEC4439_RS14935 and ECEC4439_RS06345 and ECEC4439_RS06335 and ECEC4439_RS24610 and ECEC4439_RS06435 and ECEC4439_RS06410 and ECEC4439_RS06295 and unknown gene and ECEC4439_RS06445 and ECEC4439_RS06405 and ECEC4439_RS14940 and ECEC4439_RS06440 and ECEC4439_RS0128050 and ECEC4439_RS06365 and ECEC4439_RS02005

4. RNA transcription (rtranscription)
   => RNA transcription  (cytosol)
   Genes: ECEC4439_RS02805 and unknown genes and ECEC4439_RS09860 and unknown gene and ECEC4439_RS02810 and (WP_000437371.1 or ECEC4439_RS07500) and ECEC4439_RS09695 and ECEC4439_RS07555 and ECEC4439_RS11325 and ECEC4439_RS06450 and (ECEC4439_RS07000 or WP_001031058.1) and (ECEC4439_RS04185 or WP_000239733.1)

Boundary reactions, cytosol, leaves the system: 4-Hydroxy-benzyl alcohol; 5-deoxyribose; 5-Methylthio-D-ribose; S-Adenosyl-4-methylthio-2-oxobutanoate; glycolaldehyde; Hydroquinone; Sodium; Biotin; 5-Deoxyadenosine; glycine betaine; KDO(2)-lipid IV(A) with laurate; [ThiS protein].

Boundary reactions, cytosol, both ways: 4,5-dihydroxy-2,3-pentanedione; Produced biomass; 5,6-Dimethylbenzimidazole; Sulfur; Thiocarboxy-[ThiS protein].

Boundary reactions, extracellular space, both ways: 1,5-Diaminopentane; 1-hydroxy S-ibuprofen; 1-hydroxy S-ibuprofen-glucuronide; 1-OH-midazolam-glucuronide; 1-OH-midazolam; 2-Dehydro-3-deoxy-D-gluconate; 2-Demethylmenaquinone 8; 2-hydroxy-atorvastatin-acid / ortho-hydroxy-atorvastatin acid; 2-hydroxy-atorvastatin-acyl-glucuronide; 2-hydroxy-atorvastatin-lactone / ortho-hydroxy-atorvastatin lactone; 2-hydroxy-atorvastatin-lactone-glucuronide; 2-hydroxy-S-ibuprofen; 2-hydroxy S-ibuprofen-glucuronide; 2-Oxobutanoate; 2-Hydroxycarbamazepine; 2-Hydroxy Carbamazepine Glucuronide; 2-Hydroxymetronidazole; 2-Hydroxymetronidazole Glucuronide; L-dopa; 3-hydroxy S-ibuprofen; 3-hydroxy S-ibuprofen-glucuronide; 3-methoxy-acetaminophen; 3-Hydroxycarbamazepine; 3-Hydroxy Carbamazepine Glucuronide; 3-Hydroxydesloratadine; 3-Hydroxydesloratadine Glucuronide; 3-Hydroxy N-Desethylamiodarone (3-Hydroxy_MDEA) (M8); 3-Hydroxy N-Desethylamiodarone Glucuronide (3-Hydroxy_MDEA_Glc) (M15); 3-Hydroxymorphinan; 3-Hydroxymorphinan O-Glucuronide; 4-Aminobutanoate; 4-Aminobenzoate; 4-Dehydroxytempol; 4-Dehydroxytempol 1-O-Glucuronide; 4-OH-midazolam-glucuronide; 4-Hydroxydiclofenac; 4-Hydroxydiclofenac Glucuronide; 4-Hydroxybenzyl Ketoprofen; 4-Hydroxybenzyl Ketoprofen Glucuronide; 4-Hydroxy Levamisole (M1); 4-Hydroxy Levamisole Glucuronide; 4-Hydroxymethamphetamine; 4-Hydroxymethamphetamine Glucuronide; 4-Hydroxypropanolol; 4-Hydroxypropranolol Glucuronide; 4-Hydroxytriazolam; 4-Hydroxy Triazolam Glucuronide; 4-Hydroxyvoriconazole; 4-Hydroxyvoriconazole Glucuronide; 4-OH-midazolam; 5-Aminosalicylic Acid (Mesalamine); 5-Fluorouracil; 5-Methyltetrahydrofolate; 5-Hydroxy-Sulfapyridine; 5-Hydroxy-Sulfapyridine-O-Glucuronide; 5-hydroxy-fluvastatin; 5-hydroxy-fluvastatin-glucuronide; 6-beta-OH-gliclazide; 6-beta-OH-gliclazide-glucuronide; 6-hydroxy-fluvastatin; 6-hydroxy-fluvastatin-glucuronide; 7-Aminoclonazepam; 7-beta-OH-gliclazide; 7-beta-OH-gliclazide-glucuronide; 7-Dehydrochenodeoxycholate; 3alpha,12alpha-Dihydroxy-7-oxo-5beta-cholanate; 7-hydroxy-Efavirenz; 7-hydroxy-Efavirenz Glucuronide; 8,14-Dihydroxyefavirenz; 8,14-Dihydroxyefavirenz Glucuronide; 8-hydroxy-Efavirenz; 8-hydroxy-Efavirenz Glucuronide; chenodeoxycholate; L-cysteate(1-); N-Hydroxylated Phenacetin; N-Hydroxylated Phenacetin Glucuronide; R-6-Hydroxywarfarin; R-6-Hydroxywarfarin Glucuronate; R-7-Hydroxywarfarin; R-7-Hydroxy Warfarin Glucuronate; R-8-Hydroxywarfarin; R-8-Hydroxywarfarin Glucuronate; S-4-Hydroxywarfarin; S-4-Hydroxywarfarin Glucuronate; S-6-Hydroxywarfarin; S-6-Hydroxywarfarin Glucuronate; Acetate; N-Acetyl-5-Aminosalicylic Acid; Acetyl 4-Aminobenzoylglycine; Acetyl 4-Aminobenzoylglycine Glucuronide; Acetaldehyde; N-acetyl-D-glucosamine; N-Acetylisoniazid; acetaminophen/ paracetamol; Acetaminophen Glucuronide; Acetaminophen glucuronide; Adenosine; Adenosylcobalamin; 2-Oxoglutarate; D-alanine; L-alanine; L-alanyl-L-aspartate; L-alanyl-L-glutamine; L-alanyl-L-glutamate; L-alanylglycine; L-alanyl-L-histidine; L-alanyl-L-leucine; L-alanyl-L-threonine; Allantoin; 4-Hydroxyalprazolam; 4-Hydroxyalprazolam Glucuronide; Alpha-Hydroxyalprazolam; Alpha-Hydroxyalprazolam Glucuronide; Desmethylalfentanil (AM14); Desmethylalfentanil Glucuronide (AM14 Glucuronide); AM1c (cyclosporine); AM1c-glucuronide (cyclosporine); N-(4-Hydroxyphenyl)Propanamide (AM5); N-(4-Hydroxyphenyl)Propanamide Glucuronide (AM5 Glucuronide); Desmethylnoralfentanil (AM6); Desmethylnoralfentanil Glucuronide (AM6 Glucuronide); Amiodarone; Carboxylamiodarone (M12); Carboxylamiodarone Glucuronide (M19); Amiodarone Glucuronide (M16); 4-Aminobenzoylglycine; 4-Aminobenzoylglycine Glucuronide; Oxidation Product Of M3 M6; Amantadine M6 Glucuronide; 7-Amino Nitrozepam; L-arabinose; Arbutin; L-arginine; L-asparagine; arsenite; arsenate; L-aspartate; atorvastatin-acid; atorvastatin-acyl-glucuronide / G2; atorvastatin-ether-glucuronide -G1; atorvastatin-lactone; atorvastatin-lactone-ether-glucuronide / G3; (Bis-(P-Hydroxyphenyl)-Pyridyl-2-Methane; Bis-(P-Hydroxy-Phenyl)-Pyridyl-2-Methane Glucuronide; BILR 355; BILR M10; BILR M12; BILR M14; BILR M15; BILR M16.

Boundary reactions, extracellular space, both ways: BILR M7; Bosentan; Bosentan Glucuronide; Biotin; butanesulfonate; benzoate; Benzoic Acid Glucuronide; Benzamide; calcium(2+); S-carboxy ibuprofen; S-carboxy ibuprofen glucuronide; Cob(I)alamin; Cob(II)alamin; Carbamazepine; Carbamazepine Glucuronide; Cadmium; CD6168; CD6168 Glucuronide; L-cysteinylglycine; Chloramphenicol; Chloramphenicol 3-Glucuronide; Choline; Cholate; Citrate; Chloride; Celecoxib; Carboxycelecoxib; Carboxycelecoxib Glucuronide; Celecoxib Glucuronide; Clopidogrel Carboxylic Acid; Clopidogrel Acyl-Beta-D-Glucuronide; Carbon dioxide; Co2+; L-Carnitine; cerivastatin-M1; cerivastatin-M23; cytosine; crotonobetaine; Cu2+; cerivastatin-M1-glucuronide; cerivastatin-M23-glucuronide; Cyanate; Cytidine; Clonazepam; Deaminated Amiodarone (M5); Deaminated Amiodarone Glucuronide (M14); 2-deoxyadenosine; Diclofenac; Diclofenac Acyl Glucuronide; deoxycholic acid; Deoxycytidine; Di-N-Desethylamiodarone (DDEA); Di-N-Desethylamiodarone Glucuronide Conjugate (DDEA_Glc); Desmethylastemizole; Desmethylastemozole Glucuronide; Gemcitabine; 2,2-Difluorodeoxyuridine; glycochenodeoxycholate; Deoxyguanosine; 2,3-dihydroxicinnamic acid; 3-(2,3-Dihydroxyphenyl)propanoate; Digoxin; Digoxin 16-Glucuronide; Deoxyinosine; Deleobuvir; Deleobuvir Glucuronide; Dimethylamine; Dimethyl sulfide; Dimethyl sulfoxide; 5-O-Desmethyl Donepezil; 6-O-Desmethyldonepezil; Donepezil Metabolite M11; Donepezil Metabolite M12; Donepezil Metabolite M13; Donepezil Metabolite M14; Donepezil Metabolite M9; Etravarine Dihydroxylated (M4, M5, M6); Etravarine Dihydroxylated Glucuronide; Dihydroxyvoriconazole; Dihydroxyvoriconazole Glucuronide; Dopamine; 2-deoxy-D-ribose; Deoxyuridine; Dextrorphan; Dextrorphan O-Glucuronide; Efavirenz; Efavirenz Glucuronide; Eltrombopag; Eltrombopag Glucuronide (M2); Eltrombopag M3 (Glucuronide Conjugate); Eltrombopag M4 (Glucuronide Conjugate); Estradiol c; 17beta-estradiol 3-glucosiduronic acid; Estriol c; 16-Glucuronide-estriol; Estrone cytosol; estrone 3-glucosiduronic acid; Ethanolamine; ethanesulfonate; Ethanol; Ezetimibe; Ezetimibe Glucuronide; formaldehyde; 5-Fluorocytosine; Fe2+; Fe3+; Ferrichrome; Folate; Formate; D-Fructose; D-Fructuronate; L-Fucose 1-phosphate; Fumarate; fluvastatin; fluvstatin-glucuronide; des-isopropyl-dihydro-fluvastatin-tetranor; des-isopropyl-dihydro-fluvastatin-tetranor-glucuronide; D-Glucose 6-phosphate; D-Galactose; D-Galactarate; D-Galactonate; galactitol; D-Galacturonate; D-Glucosamine; gamma-butyrobetaine; glycocholate; glucuronide-conjugate of 3-methoxy-acetaminophen; D-glucose; D-gluconate; D-glucarate(2-); D-glucuronate; L-glutamine; Galantamine; Galantamine Glucuronide; L-glutamate; Glycine; Glycyl-L-asparagine; Glycyl-L-aspartate; glycine betaine; Glycerol; Glycerol 3-phosphate; Gly-Cys; Glycyl-L-glutamine; Glycyl-L-glutamate; Glycylleucine; Glycyl-L-methionine; Glycylphenylalanine; Glycylproline; Glycyl-L-tyrosine; Gemfibrozil.

Boundary reactions, extracellular space, both ways: Gemfibrozil 1-O-Beta-Glucuronide; Gemfibrozil M1 (4-Ring Hydroxylated Metabolite); Gemfibrozil M2 (Benzyl Alcohol Metabolite); Gemfibrozil M3 (Benzoic Acid Metabolite); M3 Glucuronide; M2 Glucuronide; M1 Glucuronide; Guanosine; glucuronide-thiomethyl-acetaminophen conjugate; proton; Hydrogen; Water; Hexadecanoate (n-C16:0); hexanesulfonate; Hg2+; L-histidine; Hesperetin; Hesperetin 3,7-Diglucuronide; Hesperetin 3-O-Glucuronide (Aglycone Of Hesperidin); Hesperetin 3-O-Sulfate; Hesperetin 3-O-Glucuronide 7-Sulfate; Hesperetin 7-O-Glucuronide (Aglycone Of Hesperidin); Hesperetin 7-O-Sulfate; Hesperetin 7-O-Glucuronide 3-Sulfate; Hypoxanthine; ibuprofen-S; ibuprofen acyl glucuronide; L-Idonate; L-isoleucine; Indomethacin; Indomethacin Glucuronide; indole-3-acetate; Indole; Inosine; Indinavir; Indanyl Glucuronide M1; Isethionic acid; Isoniazid; Isosorbide 5-Mononitrate; Isosorbide 5-Mononitrate 2-Beta-D-Glucuronide; potassium; Ketoprofen (2-(3-Benzoylphenyl)Propionic Acid); Ketoprofen Glucuronide; D-lactate; L-lactate; Lactulose; Lactose; L-leucine; Losartan-E3174/ losartan-M6; Losartan; Losartan-N1-glucuronide; Losartan-M4 (glucuronide derivative); Losartan-N2-glucuronide / Losartan-M7; L-lysine; L-malate; Maltose; Maltohexaose; maltotriose; D-Mannose; D-Mannose 6-phosphate; mannotriose (beta-1,4); Midazolam; Midazolam Glucuronide; Midazolam-Glucuronide; Melibiose; methanol; D-Methionine; L-methionine; L-methionyl-L-alanine; L-methionine-R-sulfoxide; L-Methionine Sulfoxide; magnesium; Misonidazole; Misonidazole Glucuronide; Mn2+; D-Mannitol; 3-(n-Morpholino)Propanesulfonic Acid; Menaquinone 7; Menaquinone 8; Morphine; Morphine 3-Glucuronide; Morphine 6-Glucuronide; methanesulfonate; Metronidazole; Metronidazole Beta-D-Glucuronide; Sodium; Nicotinate; Nicotinamide; Nitrosochloramphenicol; Ammonium; NMN; Nitrite; Nitrate; Nisoldipine (M5); Nisoldipine (M5) Glucuronide; Norverapamil; Norverapamil Glucuronide; Nitrazepam, Benzalin, Neozepam; O2; octadecanoate (n-C18:0); O-Desmethylepigalantamine; O-Desmethylepigalantamine Glucuronide; O-Desmethylgalantamine; O-Desmethylgalantamine Glucuronide; Etravarine Monohydroxylated (M1, M2, M3); Etravarine Monohydroxylated Glucuronide (M7); P-Hydroxyphenobarbital; Phenobarbital O-Glucuronide; Ornithine; oxalate(2-); phenylacetate; Lead; p-Cresol; L-phenylalanine; Protoheme; p-hydroxyphenylpropionic acid; 3-(3-Hydroxyphenyl)Propionate Glucuronide; Phenacetin Glucuronide; hydrogenphosphate; Pimelate; (R)-Pantothenate; Propionate; Diphosphate; Phenylpropanoate; L-proline; Probenecid; Probenecid Acyl Beta-D-Glucuronide; Prontosil; Prontosil Glucuronide; Propranolol; Propranolol Glucuronide; Paroxetine Mi; Paroxetine Mii; Paroxetine Mii Glucuronide; Paroxetine Mi Glucuronide; Putrescine; pitavastatin; pitavastatin-glucuronide; pravastatin; pravastatin glucuronide; Pyridoxamine; Pyridoxal; Pyridoxine; R406; Lactam N-Glucuronide Of R406; R529; Glucuronide R529; R788 (Fostamatinib); Regorafenib; regorafenib-N-ß-glucuronide.

Boundary reactions, extracellular space, both ways: Repaglinide; Repaglinide Acyl-Beta-D-Glucuronide; D-ribose; Riboflavin; SKF 104557 (N-Despropyl Ropinirole); SKF 104557 Carbamyl Glucuronide; SKF 96990; SKF 96990 Glucuronide; Hydroxy Ropinirole; SKF 89124 Glucuronide; rosuvastatin; rosuvastatin-glucuronide; Salicin; Sb-611855 (Intermediate Of M3); Sb_Y (Intermediate Of M4); D-glucitol; SCH 488128; SCH 57871; SCH 57871 Glucuronide; selenate; selenite; D-serine; L-serine; Nw 1689 (N-Dealkylated Safinamide); Nw 1689 Acyl Glucuronide; Sulfathiazole; Sulfathiazole Glucuronide; Siroheme; simvastatin-acyl-glucuronide; 2-Sulfamoylacetylphenol; 2-Sulfamoylacetylphenol Glucuronide; simvastatin dihydroxy acid form; SN-38; SN38 glucuronide; sulfate; Spermidine; Sulfinpyrazone; Sulfinpyrazone Glucuronide; Sulfinpyrazone Sulfone; Sulfinpyrazone Sulfone Glucuronide; Sitagliptin; Sitagliptin M3 (Ether Glucuronide Conjugate Of A Hydroxylated Derivative); Sitagliptin M4 (N-Carbomyl Glucuronide Conjugate); Succinate; Sucrose; sulfoacetate; D-Tagaturonate; N-(2-Methyl-3-Chlorophenyl)-Anthranilic Acid; Taurine; taurocholate; taurochenodeoxycholate; Taurodeoxycholic acid; Troglitazone; Troglitazone Glucuronide; 5,6,7,8-Tetrahydrofolate; Thiamin; L-threonine; thiomethyl-sulphoxide-conjugate-acetaminophen; Thymidine; Tolfenamic Acid; Tolfenamic Acid 1A; Tolfenamic Acid 1B; Tolfenamic Acid 1X; Tolfenamic Acid 2; Tolfenamic Acid 2A; Tolfenamic Acid 3; Tolfenamic Acid 4; N-(2-Hydroxymethyl-3-Chlorophenyl)-Anthranilic Acid; N-(2-Hydroxymethyl-3-Chloro-4-Hydroxyphenyl)-Anthranilic Acid; N-(2-Formyl-3-Chlorophenyl) Anthranilic Acid; N-(2-Methyl-3- Chloro-4-Hydroxyphenyl)-Anthranilic Acid; Tolfenamic Acid M4A; N-(2-Methyl-3-Chloro-5-Hydroxyphenyl)-Anthranilic Acid; Tolfenamic Acid M5A; Tolfenamic Acid M5B; N-(2-Carboxy-3-Chlorophenyl)-Anthranilic Acid; N-(2-Methyl-3-Chloro-4-Metoxyphenyl)-Anthranilic Acid; Telmisartan; Telmisartan Glucuronide; trimethylamine; thiomethyl-conjugate-acetaminophen; Trimethylamine N-oxide; Tolcapone; Tolcapone N-Acetyl Amino Metabolite; Tolcapone N-Acetyl Amino Glucuronide; Tolcapone Amine Derivative; Tolcapone Amine Glucuronide; Tolcapone 3-Beta-D-Glucuronide; Tempol 1-O-Glucuronide And 4-O-Glucoside; Tempol 4-O-Glucoside; Tempol 4-O-Glucuronide; Tempol Hydroxylamine; Trehalose; L-tryptophan; thiomethyl-sulphoxide-acetaminophen-glucuronide; thiosulfate(2-); tetradecanoate (n-C14:0); L-tyrosine; uracil; Uridine; L-valine; Xanthine; aldehydo-D-xylose; Zinc.

Genes: ECEC4439_RS22140, ECEC4439_RS29040, WP_000290823.1, ECEC4439_RS02365, WP_000126695.1, ECEC4439_RS33315, ECEC4439_RS00215, ECEC4439_RS03060, ECEC4439_RS10605, ECEC4439_RS24535, ECEC4439_RS04210, WP_000072067.1, ECEC4439_RS07730, WP_000833628.1, WP_000918827.1, WP_000016225.1, ECEC4439_RS07505, ECEC4439_RS04200, ECEC4439_RS07660, ECEC4439_RS17135, WP_001295576.1, ECEC4439_RS22905, ECEC4439_RS18780, WP_001281251.1, ECEC4439_RS11780, ECEC4439_RS03655, WP_000059116.1, ECEC4439_RS04195, ECEC4439_RS06375, ECEC4439_RS06920, ECEC4439_RS10645, ECEC4439_RS06355, ECEC4439_RS06380, ECEC4439_RS06385, ECEC4439_RS04710, ECEC4439_RS06915, ECEC4439_RS06340, ECEC4439_RS06350, ECEC4439_RS06330, ECEC4439_RS14945, ECEC4439_RS06430, ECEC4439_RS23845, ECEC4439_RS06725, ECEC4439_RS07510, ECEC4439_RS09685, ECEC4439_RS02820, ECEC4439_RS06390, ECEC4439_RS06420, ECEC4439_RS06415, ECEC4439_RS06120, ECEC4439_RS06395, ECEC4439_RS25300, ECEC4439_RS14955, ECEC4439_RS06360, ECEC4439_RS14155, ECEC4439_RS20675, ECEC4439_RS04705, ECEC4439_RS07020, ECEC4439_RS06370, ECEC4439_RS01655, ECEC4439_RS18830, ECEC4439_RS06325, ECEC4439_RS24515, ECEC4439_RS06720, ECEC4439_RS15340, ECEC4439_RS06455, ECEC4439_RS01650, ECEC4439_RS09700, ECEC4439_RS02815, ECEC4439_RS10135, ECEC4439_RS12500, ECEC4439_RS02825, WP_000004459.1, ECEC4439_RS06485, ECEC4439_RS01400, ECEC4439_RS20500, ECEC4439_RS22615, ECEC4439_RS22130, ECEC4439_RS14950, ECEC4439_RS23840, ECEC4439_RS19425, ECEC4439_RS03055, ECEC4439_RS04190, ECEC4439_RS14205, ECEC4439_RS06290, ECEC4439_RS05040, ECEC4439_RS09370, ECEC4439_RS0125315, ECEC4439_RS01660, ECEC4439_RS05045, ECEC4439_RS06400, ECEC4439_RS14935, ECEC4439_RS06345, ECEC4439_RS06335, ECEC4439_RS24610, ECEC4439_RS06435, ECEC4439_RS06410, ECEC4439_RS06295, ECEC4439_RS06445, ECEC4439_RS06405, ECEC4439_RS14940, ECEC4439_RS06440, ECEC4439_RS0128050, ECEC4439_RS06365, ECEC4439_RS02005, ECEC4439_RS02805, ECEC4439_RS09860, ECEC4439_RS02810, WP_000437371.1, ECEC4439_RS07500, ECEC4439_RS09695, ECEC4439_RS07555, ECEC4439_RS11325, ECEC4439_RS06450, ECEC4439_RS07000, WP_001031058.1, ECEC4439_RS04185, WP_000239733.1